Others in Cutibacterium acnes HL072PA1
Subsystem of AGORA2 Cutibacterium acnes HL072PA1, a genome-scale metabolic model of Cutibacterium acnes HL072PA1, version 2.01. It holds 4 reactions and 14 genes.

- Asparagusate + H+ + NADH <-> 3-Mercapto-2-mercaptomethylpropanoate + NAD+ in the cytosol. NADH:asparagusate oxidoreductase, encoded by WP_002517098.1.
- NADP+ + Protein dithiol <-> H+ + NADPH + Protein disulfide in the cytosol. NADPH protein-disulfide oxidoreductase, encoded by HMPREF9572_RS05955 or HMPREF9572_RS10715 or HMPREF9572_RS09920 or HMPREF9572_RS09015 or HMPREF9572_RS07675 or HMPREF9572_RS11115 or HMPREF9572_RS08255 or HMPREF9572_RS09875 or HMPREF9572_RS00535. MetaNetX MNXR7442.
- ATP + Dephospho-CoA + H+ <-> Adenine + 2-(5-triphosphoribosyl)-3-dephospho-CoA in the cytosol. triphosphoribosyl-dephospho-CoA synthase, encoded by WP_002514629.1 or HMPREF9572_RS04995 or HMPREF9572_RS09435.
- H2O + Peptide-L-methionine + Oxidized thioredoxin <-> Peptide-L-methionine (R)-S-oxide + Reduced thioredoxin in the cytosol. Peptide-methionine thioredoxin-disulfide S-oxidoreductase, encoded by HMPREF9572_RS04650. MetaNetX MNXR85179.